Pathway: Degradation of aromatic compounds - Methylomonas montana
KEGG pathway mmot01220
Organism: Methylomonas montana (Prokaryotes > Bacteria > other Gammaproteobacteria > Methylomonas)
Genes are placed on KEGG's reference pathway by orthology. The organism may not use every step.
Class: Pathway map

[Reactions]
- trans-Cinnamate => cis-3-(3-Carboxyethenyl)-3,5-cyclohexadiene-1,2-diol. trans-Cinnamate + Oxygen + NADH + H+ <=> cis-3-(3-Carboxyethenyl)-3,5-cyclohexadiene-1,2-diol + NAD+ (R06783, EC 1.14.12.19). Catalysed by 3-phenylpropionate/trans-cinnamate dioxygenase ferredoxin reductase component: QZJ86_09605; 3-phenylpropionate/trans-cinnamate dioxygenase ferredoxin component: QZJ86_07105.
- Phenol => 4-Hydroxybenzoate. 4-Hydroxybenzoate <=> Phenol + CO2 (R01238, EC 4.1.1.61). Catalysed by flavin prenyltransferase: QZJ86_02955.
- epsilon-Caprolactone => 6-Hydroxyhexanoic acid. epsilon-Caprolactone + H2O <=> 6-Hydroxyhexanoic acid (R03751, EC 3.1.1.17). Catalysed by gluconolactonase: QZJ86_07240.
- Phenylpropanoate => cis-3-(Carboxy-ethyl)-3,5-cyclo-hexadiene-1,2-diol. Phenylpropanoate + Oxygen + NADH + H+ <=> cis-3-(Carboxy-ethyl)-3,5-cyclo-hexadiene-1,2-diol + NAD+ (R06782, EC 1.14.12.19). Catalysed by 3-phenylpropionate/trans-cinnamate dioxygenase ferredoxin reductase component: QZJ86_09605; 3-phenylpropionate/trans-cinnamate dioxygenase ferredoxin component: QZJ86_07105.
- 1-Hydroxymethylnaphthalene => 1-Naphthaldehyde. 1-Hydroxymethylnaphthalene + NAD+ <=> 1-Naphthaldehyde + NADH + H+ (R06917, EC 1.1.1.1). Catalysed by alcohol dehydrogenase, propanol-preferring: QZJ86_19135.
- (2-Naphthyl)methanol => 2-Naphthaldehyde. (2-Naphthyl)methanol + NAD+ <=> 2-Naphthaldehyde + NADH + H+ (R06927, EC 1.1.1.1). Catalysed by alcohol dehydrogenase, propanol-preferring: QZJ86_19135.

[Modules complete in this genome]
- Methane oxidation, methanotroph, methane => formaldehyde (M00174)
